1262803.0 (lanl/friendlyNets): Valine, leucine and isoleucine degradation
Organism: Clostridium sp. CAG:413
3 reactions and 1 gene.
The model file names no subsystems; reactions are grouped by the subsystem or pathway that their identifiers have in BiGG, VMH, KEGG or MetaCyc, so a group may be only a fragment of its pathway.

1. L-Isoleucine:2-oxoglutarate aminotransferase (rxn01575_c0), EC 2.6.1.42
   L-Isoleucine + 2-Oxoglutarate ⇌ 3MOP + L-Glutamate  (cytosol)
   Genes: CDC10394.1

2. L-Valine:2-oxoglutarate aminotransferase (rxn00903_c0), EC 2.6.1.42, 2.6.1.6
   L-Valine + 2-Oxoglutarate ⇌ L-Glutamate + 3-Methyl-2-oxobutanoate  (cytosol)
   Genes: CDC10394.1

3. L-Leucine:2-oxoglutarate aminotransferase (rxn00806_c0), EC 2.6.1.42, 2.6.1.6, 2.6.1.67
   2-Oxoglutarate + L-Leucine ⇌ 4MOP + L-Glutamate  (cytosol)
   Genes: CDC10394.1